One subsystem of AGORA2 Escherichia coli 3431, a genome-scale metabolic model of Escherichia coli 3431, version 2.01: 7 reactions and 8 genes.

1. 2-Dehydro-3-deoxy-L-arabinonate hydro-lyase, EC 4.2.1.43
   2-Dehydro-3-deoxy-L-pentonate => 2,5-Dioxopentanoate + H2O  (cytosol)
   Genes: WP_000048190.1 or EC3431_RS15385
   MetaNetX MNXR7131

2. L-ascorbate 6-phosphate lactonase, EC 3.1.1.-
   L-ascorbate-6-phosphate + H2O => 3-keto-L-gulonate-6-phosphate + H+  (cytosol)
   Genes: EC3431_RS12460
   MetaNetX MNXR68413

3. galactarate dehydratase, EC 4.2.1.42
   D-Galactarate => 5-Dehydro-4-deoxy-D-glucarate + H2O  (cytosol)
   Genes: WP_001273753.1 or EC3431_RS11450
   MetaNetX MNXR2498

4. 5-dehydro-4-deoxyglucarate aldolase, EC 4.1.2.20
   5-Dehydro-4-deoxy-D-glucarate => 2-Hydroxy-3-oxopropanoate + Pyruvate  (cytosol)
   Genes: EC3431_RS11460
   MetaNetX MNXR2674

5. 2-dehydro-3-deoxyglucarate aldolase (EC 4.1.2.20)
   2-Hydroxy-3-oxopropanoate + Pyruvate <=> 2-Dehydro-3-deoxy-D-glucarate  (cytosol)
   Genes: EC3431_RS11460
   MetaNetX MNXR6097

6. glucarate dehydratase, EC 4.2.1.40
   D-glucarate(2-) => 5-Dehydro-4-deoxy-D-glucarate + H2O  (cytosol)
   Genes: EC3431_RS02325 or WP_000098255.1
   MetaNetX MNXR2675

7. D-glucarate hydro-lyase, EC 4.2.1.40
   D-glucarate(2-) => 2-Dehydro-3-deoxy-D-glucarate + H2O  (cytosol)
   Genes: EC3431_RS02325 or WP_000098255.1
   MetaNetX MNXR17798

Subsystem: Ascorbate and aldarate metabolism